rbc (TOP)_flat (matthiaskoenig/sbmlutils): Pyruvate Metabolism
Organism: an organism or community that the file does not name
4 reactions and 3 genes.

reaction | equation | compartment | EC | gene rule | PMID
Malic enzyme (NADP) | L-Malate + NADP+ => CO2 + NADPH + Pyruvate | cytosol | - | Me1_AT1 | -
Methylglyoxal synthase | Dihydroxyacetone phosphate => Methylglyoxal + Phosphate | cytosol | - | - | -
Lactoylglutathione lyase | Reduced glutathione + Methylglyoxal => (R)-S-Lactoylglutathione | cytosol | - | Glo1_AT1 | -
Hydroxyacylglutathione hydrolase | H2O + (R)-S-Lactoylglutathione => Reduced glutathione + H+ + D-Lactate | cytosol | - | Hagh_AT1 | -

Genes: Hagh_AT1, Glo1_AT1, Me1_AT1